AGORA2 Escherichia coli KTE130: Glyoxylate and dicarboxylate metabolism
Organism: Escherichia coli KTE130
20 reactions and 40 genes.

1. 2-Hydroxy-3-oxoadipate glyoxylate-lyase (carboxylating)
   2-Hydroxy-3-oxoadipate + CO2 ⇌ 2-Oxoglutarate + glyoxylate + H+  (cytosol)
   Genes: A1YG_RS09160

2. glyoxalate carboligase, EC 4.1.1.47
   2 glyoxylate + H+ → 2-Hydroxy-3-oxopropanoate + CO2  (cytosol)
   Genes: WP_001096881.1 or A1YG_RS18760

3. hydroxypyruvate isomerase, EC 5.3.1.22
   3-hydroxypyruvate ⇌ 2-Hydroxy-3-oxopropanoate  (cytosol)
   Genes: A1YG_RS18755 or WP_000943544.1 or WP_001136934.1 or A1YG_RS06825

4. tartronate semialdehyde reductase irreversible
   2-Hydroxy-3-oxopropanoate + H+ + NADH → D-glycerate + NAD+  (cytosol)
   Genes: (WP_001303675.1 or A1YG_RS04410 or WP_000765839.1 or A1YG_RS18750) or (A1YG_RS18750 or A1YG_RS04410 or WP_000765839.1 or WP_001303675.1)

5. Glycerate Kinase, EC 2.7.1.165, 2.7.1.31
   ATP + D-glycerate → D-Glycerate 2-phosphate + ADP + H+  (cytosol)
   Genes: WP_000789751.1 or A1YG_RS08465 or A1YG_RS13005

6. tartronate semialdehyde reductase, NADP, EC 1.1.1.60
   2-Hydroxy-3-oxopropanoate + H+ + NADPH ⇌ D-glycerate + NADP+  (cytosol)
   Genes: (A1YG_RS18750 or WP_000765839.1 or A1YG_RS04410 or WP_001303675.1) or (WP_001303675.1 or A1YG_RS04410 or WP_000765839.1 or A1YG_RS18750)

7. Glyoxylate Oxidase
   glyoxylate + H2O + NAD+ → 2 H+ + NADH + oxalate(2-)  (cytosol)
   Genes: WP_000183980.1 or WP_000153502.1

8. Glyoxylate synthase, reversible, EC 2.3.3.9
   CoA + H+ + L-malate ⇌ Acetyl-CoA + glyoxylate + H2O  (cytosol)
   Genes: 1182715.3.3986_45.peg or 1182715.3.4_44.peg

9. Formate Dehydrogenase, EC 1.2.1.2
   Formate + NAD+ → CO2 + NADH  (cytosol)
   Genes: A1YG_RS13680 or (A1YG_RS13690 or A1YG_RS13695) or A1YG_RS13685 or A1YG_RS13555 or (A1YG_RS00555 or A1YG_RS00560) or A1YG_RS00570 or A1YG_RS00565 or A1YG_RS00550 or WP_000115943.1

10. Glycolaldehyde dehydrogenase, EC 1.2.1.21
   glycolaldehyde + H2O + NAD+ ⇌ glycolate + 2 H+ + NADH  (cytosol)
   Genes: A1YG_RS13995

11. Glycolate oxidase, EC 1.1.3.15
   glycolate + O2 → glyoxylate + Hydrogen peroxide  (cytosol)
   Genes: unknown gene and A1YG_RS05200

12. Glycolate oxidase, EC 1.1.3.15
   glycolate + Ubiquinone-8 → glyoxylate + Ubiquinol-8  (cytosol)
   Genes: A1YG_RS05210 and A1YG_RS05200 and A1YG_RS05205

13. Glycolate oxidase, EC 1.1.3.15
   glycolate + Menaquinone 8 → glyoxylate + Menaquinol 8  (cytosol)
   Genes: A1YG_RS05205 and A1YG_RS05210 and A1YG_RS05200

14. Glycolate oxidase, EC 1.1.3.15
   2-Demethylmenaquinone 8 + glycolate → 2-Demethylmenaquinol 8 + glyoxylate  (cytosol)
   Genes: A1YG_RS05210 and A1YG_RS05200 and A1YG_RS05205

15. lacaldehyde reductase (S-propane-1,2-diol forming), EC 1.1.1.77
   H+ + (S)-lactaldehyde + NADH ⇌ (S)-propane-1,2-diol + NAD+  (cytosol)
   Genes: (WP_000013588.1 or A1YG_RS06520) or (A1YG_RS06520 or WP_000013588.1)

16. Phosphoglycolate Phosphatase, EC 3.1.3.18
   2-phosphonatoglycolate(3-) + H2O → glycolate + phosphate  (cytosol)
   Genes: A1YG_RS03155 or WP_001031729.1

17. (R,R)-tartrate carboxy-lyase (D-glycerate-forming), irreversible
   H+ + L-tartrate → CO2 + D-glycerate  (cytosol)
   Genes: A1YG_RS12190 and A1YG_RS12190

18. L(+)-tartrate dehydratase, EC 4.2.1.32
   L-tartrate → H2O + Oxaloacetate  (cytosol)
   Genes: A1YG_RS04720 or A1YG_RS04725

19. tartrate dehydrogenase, EC 1.1.1.93
   NAD+ + L-tartrate ⇌ H+ + NADH + Oxaloglycolate  (cytosol)
   Genes: (A1YG_RS12190 and A1YG_RS12190) or A1YG_RS12190

20. meso-Tartaric acid:NAD+ oxidoreductase, EC 1.1.1.93
   NAD+ + meso-Tartrate ⇌ H+ + NADH + Oxaloglycolate  (cytosol)
   Genes: (A1YG_RS12190 and A1YG_RS12190) or A1YG_RS12190